GCF_003149285.1 (pascalaldo/bigg_models_data): Lipid Metabolism
Organism: an organism or community that the file does not name
3 reactions and 3 genes.
The model file names no subsystems; reactions are grouped by the subsystem or pathway that their identifiers have in BiGG, VMH, KEGG or MetaCyc, so a group may be only a fragment of its pathway.

reaction | equation | compartment | EC | gene rule | PMID
Glycerate kinase | ATP + (R)-Glycerate -> 3-Phospho-D-glycerate + ADP + H+ | cytosol | - | CLOINNGCF_003149285_08000 | -
Glycerol kinase (reversible) | ATP + Glycerol -> ADP + Glycerol 3-phosphate + H+ | cytosol | - | CLOINNGCF_003149285_05955 | -
NAD diphosphatase, peroxisomal | H2O + NAD+ <-> AMP + NMN + 2 H+ | cytosol | - | CLOINNGCF_003149285_18280 | -

Genes: CLOINNGCF_003149285_08000, CLOINNGCF_003149285_05955, CLOINNGCF_003149285_18280